L-lysine fermentation to acetate and butanoate in an organism or community that the file does not name
Subsystem of GCA_030284685.1 (dienerlab/2026_strain_course), a genome-scale metabolic model of an organism or community that the file does not name. It holds 23 reactions and 2 genes.

- ATP + Acetate <=> ADP + Acetylphosphate in the cytosol. ATP:acetate phosphotransferase (EC 2.7.2.1), encoded by JASUZV010000010_1_27.
- Phosphate + Acetyl-CoA <=> CoA + Acetylphosphate in the cytosol. acetyl-CoA:phosphate acetyltransferase (EC 2.3.1.8), encoded by JASUZV010000002_1_181.
- CoA + 3-Oxoadipyl-CoA => Acetyl-CoA + Succinyl-CoA in the cytosol. Succinyl-CoA:acetyl-CoA C-acyltransferase (EC 2.3.1.16, 2.3.1.9), no gene assigned.
- 2 Acetyl-CoA <=> CoA + Acetoacetyl-CoA in the cytosol. Acetyl-CoA:acetyl-CoA C-acetyltransferase (EC 2.3.1.16, 2.3.1.9), no gene assigned.
- Acetyl-CoA + Propionyl-CoA <=> CoA + 2-Methylacetoacetyl-CoA in the cytosol. acetyl-CoA:propanoyl-CoA 2-C-acetyltransferase (EC 2.3.1.16, 2.3.1.9), no gene assigned.
- Acetyl-CoA + Butyryl-CoA <=> CoA + 3-Oxohexanoyl-CoA in the cytosol. butanoyl-CoA:acetyl-CoA C-butanoyltransferase (EC 2.3.1.16, 2.3.1.9), no gene assigned.
- Acetyl-CoA + Octanoyl-CoA <=> CoA + 3-Oxodecanoyl-CoA in the cytosol. Octanoyl-CoA:acetyl-CoA C-acyltransferase (EC 2.3.1.16, 2.3.1.9), no gene assigned.
- Acetyl-CoA + Myristoyl-CoA <=> CoA + 3-Oxopalmitoyl-CoA in the cytosol. myristoyl-CoA:acetylCoA C-myristoyltransferase (EC 2.3.1.16, 2.3.1.9), no gene assigned.
- Acetyl-CoA + Decanoyl-CoA <=> CoA + 3-Oxododecanoyl-CoA in the cytosol. Decanoyl-CoA:acetyl-CoA C-acyltransferase (EC 2.3.1.16, 2.3.1.9), no gene assigned.
- Acetyl-CoA + Hexanoyl-CoA <=> CoA + 3-Oxooctanoyl-CoA in the cytosol. Hexanoyl-CoA:acetyl-CoA C-acyltransferase (EC 2.3.1.16, 2.3.1.9), no gene assigned.
- CoA + Benzoyl acetyl-CoA <=> H+ + Acetyl-CoA + Benzoyl-CoA in the cytosol. rxn03796 (EC 2.3.1.16, 2.3.1.9), no gene assigned.
- Acetyl-CoA + Acyl-CoA <=> CoA + 3-Oxoacyl-CoA in the cytosol. Acyl-CoA:acetyl-CoA C-acyltransferase (EC 2.3.1.16, 2.3.1.9), no gene assigned.
- Acetyl-CoA + Lauroyl-CoA <=> CoA + 3-Oxotetradecanoyl-CoA in the cytosol. Lauroyl-CoA:acetyl-CoA C-acyltransferase (EC 2.3.1.16, 2.3.1.9), no gene assigned.
- Acetyl-CoA + OPC6-CoA <=> CoA + 3-Oxo-OPC8-CoA in the cytosol. rxn07681 (EC 2.3.1.16, 2.3.1.9), no gene assigned.
- Acetyl-CoA + OPC4-CoA <=> CoA + 3-Oxo-OPC6-CoA in the cytosol. rxn07685 (EC 2.3.1.16, 2.3.1.9), no gene assigned.
- Acetyl-CoA + (+)-7-Isojasmonic acid CoA <=> CoA + 3-Oxo-OPC4-CoA in the cytosol. rxn07689 (EC 2.3.1.16, 2.3.1.9), no gene assigned.
- Acetyl-CoA + (4Z,7Z,10Z,13Z,16Z,19Z)-Docosahexaenoyl-CoA <=> CoA + (6Z,9Z,12Z,15Z,18Z,21Z)-3-Oxotetracosahexa-6,9,12,15,18,21-enoyl-CoA in the cytosol. rxn07727 (EC 2.3.1.16, 2.3.1.9), no gene assigned.
- Acetyl-CoA + (4Z,7Z,10Z,13Z,16Z)-Docosapentaenoyl-CoA <=> CoA + (6Z,9Z,12Z,15Z,18Z)-3-Oxotetracosapenta-6,9,12,15,18-enoyl-CoA in the cytosol. rxn07743 (EC 2.3.1.16, 2.3.1.9), no gene assigned.
- CoA + 7-Methyl-3-oxo-6-octenoyl-CoA <=> Acetyl-CoA + 5-Methylhex-4-enoyl-CoA in the cytosol. 7-methyl-3-oxo-6-octenoyl-CoA:acetyl-CoA C-acyltransferase (EC 2.3.1.16, 2.3.1.9), no gene assigned.
- CoA + 5-Methyl-3-oxo-4-hexenoyl-CoA <=> H+ + Acetyl-CoA + Dimethylacryloyl-CoA in the cytosol. 3-methylcrotonyl-CoA:acetyl-CoA C-acyltransferase (EC 2.3.1.16, 2.3.1.9), no gene assigned.
- ATP + Propionate <=> ADP + Propionyl phosphate in the cytosol. ATP:propanoate phosphotransferase (EC 2.7.2.15, 2.7.2.1), encoded by JASUZV010000010_1_27.
- CoA + 3alpha,7alpha-Dihydroxy-5beta-24-oxocholestanoyl-CoA => Propionyl-CoA + Chenodeoxyglycocholoyl-CoA in the cytosol. acetyl-CoA C-acyltransferase, putative / 3-ketoacyl-CoA thiolase, putative (EC 2.3.1.16, 2.3.1.9), no gene assigned.
- CoA + 3-Oxostearoyl-CoA => H+ + Acetyl-CoA + Palmitoyl-CoA in the cytosol. 3-ketoacyl-CoA thiolase (EC 2.3.1.16, 2.3.1.9), no gene assigned.

Genes: JASUZV010000002_1_181, JASUZV010000010_1_27